RA1 (SystemsBioinformatics/pub-data): Tryptophan metabolism
Organism: Pseudomonas putida KT2440
14 reactions and 19 genes.

1. L-tryptophan:oxygen 2-oxidoreductase (decarboxylating) (R00679), EC 1.13.12.3
   Oxygen + L-Tryptophan → H2O + CO2 + (Indol-3-yl)acetamide  (system)
   Genes: PP_0383

2. Indole-3-acetamide amidohydrolase (R03096), EC 3.5.1.4
   H2O + (Indol-3-yl)acetamide → Ammonia + Indole-3-acetate  (system)
   Genes: PP_2932

3. Indole-3-acetaldehyde:NAD+ oxidoreductase (R02678), EC 1.2.1.3
   H2O + NAD+ + Indole-3-acetaldehyde ⇌ NADH + H+ + Indole-3-acetate  (system)
   Genes: PP_2487 or PP_3646 or PP_1948 or PP_0708 or PP_5372 or PP_2694 or PP_5120 or PP_5258

4. L-Tryptophan decarboxy-lyase (R00685), EC 4.1.1.28
   L-Tryptophan ⇌ CO2 + Tryptamine  (system)
   Genes: PP_2552

5. Tryptamine:oxygen oxidoreductase(deaminating) (R02173), EC 1.4.3.4, 1.4.3.22
   H2O + Oxygen + Tryptamine → Ammonia + Hydrogen peroxide + Indole-3-acetaldehyde  (system)
   Genes: PP_4983 or PP_4155

6. 2-oxoadipate dehydrogenase complex (R01933), EC 1.2.4.2, 1.8.1.4, 2.3.1.61
   NAD+ + CoA + 2-Oxoadipate → NADH + CO2 + H+ + Glutaryl-CoA  (system)
   Genes: PP_4189

7. Hydorogen-peroxide:hydrogen-peroxide oxidoreductase (R02670), EC 1.11.1.6, 1.11.1.21
   4 Oxygen + 2 3-Hydroxyanthranilate → 2 Hydrogen peroxide + 2 H+ + 2 O2.- + Cinnavalininate  (system)
   Genes: PP_0481 or PP_0115 or PP_3668

8. 5-Hydroxy-L-tryptophan decarboxy-lyase (R02701), EC 4.1.1.28
   5-Hydroxy-L-tryptophan ⇌ CO2 + Serotonin  (system)
   Genes: PP_2552

9. 5-Hydroxytryptamine:oxygen oxidoreductase(deaminating)(flavin-containing) (R02908), EC 1.4.3.4
   H2O + Oxygen + Serotonin ⇌ Ammonia + Hydrogen peroxide + 5-Hydroxyindoleacetaldehyde  (system)
   Genes: PP_4983 or PP_4155

10. 5-Hydroxyindoleacetaldehyde:NAD+ oxidoreductase (R04903), EC 1.2.1.3
   H2O + NAD+ + 5-Hydroxyindoleacetaldehyde ⇌ NADH + H+ + 5-Hydroxyindoleacetate  (system)
   Genes: PP_2487 or PP_3646 or PP_1948 or PP_0708 or PP_5372 or PP_2694 or PP_5120 or PP_5258

11. 3-Indoleacetonitrile aminohydrolase (R03093), EC 3.5.5.1
   2 H2O + 3-Indoleacetonitrile → Ammonia + Indole-3-acetate  (system)
   Genes: PP_0939 or PP_4463

12. 2-Aminomuconate semialdehyde:NAD+ 6-oxidoreductase (R03889), EC 1.2.1.32
   H2O + NAD+ + 2-Aminomuconate semialdehyde ⇌ NADH + H+ + 2-Aminomuconate  (system)
   Genes: PP_2487 or PP_3646 or PP_1948 or PP_5372

13. 3-Hydroxykynurenamine:oxygen oxidoreductase(deaminating)(flavin-containing) (R04907), EC 1.4.3.4
   Oxygen + 3-Hydroxykynurenamine → Ammonia + Hydrogen peroxide + 4,8-Dihydroxyquinoline  (system)
   Genes: PP_4983 or PP_4155

14. 5-Hydroxykynurenamine decarboxy-lyase (R04909), EC 4.1.1.28
   5-Hydroxykynurenine → CO2 + 5-Hydroxykynurenamine  (system)
   Genes: PP_2552